Escherichia coli str. K-12 substr. MG1655 merged with RP_model_1_1 (brsynth/rptools): seed:NAD and NADP cofactor biosynthesis global
Organism: Escherichia coli K-12
9 reactions and 10 genes.
The model file names no subsystems; reactions are grouped by the subsystem or pathway that their identifiers have in BiGG, VMH, KEGG or MetaCyc, so a group may be only a fragment of its pathway.

1. R1AB5D34A, EC 3.5.1.19
   H2O + nicotinamide => NH4(+) + nicotinate  (cytoplasm)
   Genes: PNCA_ECOLI

2. RF4D371BC, EC 6.3.1.5, 6.3.5.1
   NH4(+) + ATP + deamido-NAD(+) => H(+) + diphosphate + AMP + NAD(+)  (cytoplasm)
   Genes: NADE_ECOLI

3. R3FB7A5C0, EC 2.7.1.23
   ATP + NAD(+) => H(+) + NADP(+) + ADP  (cytoplasm)
   Genes: NADK_ECOLI

4. R5DC2DBC2, EC 3.6.1.22, 3.6.1.9
   H2O + NAD(+) => 2 H(+) + AMP + beta-nicotinamide D-ribonucleotide  (cytoplasm)
   Genes: DNLJ_ECOLI or NUDC_ECOLI

5. RCB21E906, EC 2.7.7.1, 2.7.7.18
   H(+) + ATP + beta-nicotinamide D-ribonucleotide => diphosphate + NAD(+)  (cytoplasm)
   Genes: NADD_ECOLI or NADR_ECOLI

6. RE5F51FCF, EC 1.4.3.16
   O2 + L-aspartate => H2O2 + iminosuccinate  (cytoplasm)
   Genes: NADB_ECOLI

7. RB47E9088, EC 2.5.1.72
   iminosuccinate + dihydroxyacetone phosphate => H(+) + 2 H2O + quinolinate + phosphate  (cytoplasm)
   Genes: NADA_ECOLI

8. R5C5A25C0, EC 2.4.2.19
   2 H(+) + quinolinate + 5-phospho-alpha-D-ribose 1-diphosphate => diphosphate + CO2 + nicotinate beta-D-ribonucleotide  (cytoplasm)
   Genes: NADC_ECOLI

9. RF1991C64, EC 2.7.7.1, 2.7.7.18
   diphosphate + deamido-NAD(+) <=> H(+) + nicotinate beta-D-ribonucleotide + ATP  (cytoplasm)
   Genes: NADD_ECOLI